A KEGG organism pathway
Organism: Capnocytophaga sp. oral taxon 323 (Prokaryotes > Bacteria > Bacteroidota > Capnocytophaga)
The steps and any description are KEGG's general ones. This genome's genes are matched to them by orthology.

Genes:
* AM608_03550: sialidase [K01186; EC 3.2.1.18]
* AM608_01525: beta-galactosidase [K01190; EC 3.2.1.23]
* AM608_04510: beta-galactosidase [K01190; EC 3.2.1.23]
* AM608_06510: beta-galactosidase [K01190; EC 3.2.1.23]
* AM608_08685: beta-galactosidase [K01190; EC 3.2.1.23]
* AM608_08710: glycoside hydrolase family 2 [K01190; EC 3.2.1.23]
* AM608_03905: beta-N-acetylhexosaminidase [K12373; EC 3.2.1.52]
* AM608_04540: beta-hexosaminidase [K12373; EC 3.2.1.52]
* AM608_09115: beta-N-acetylhexosaminidase [K12373; EC 3.2.1.52]
* AM608_10385: beta-N-acetylhexosaminidase [K12373; EC 3.2.1.52]
* AM608_03305: alpha-L-fucosidase [K01206; EC 3.2.1.51]
* AM608_03945: alpha-L-fucosidase [K15923; EC 3.2.1.51]
* AM608_05740: glucosylceramidase [K01201; EC 3.2.1.45]

This pathway is Other glycan degradation - Capnocytophaga sp. oral taxon 323.
KEGG pathway col00511
Class: Metabolism > Glycan biosynthesis and metabolism
